AGORA2 Escherichia coli KO11: Glycolysis/gluconeogenesis
Organism: Escherichia coli KO11
34 reactions and 81 genes.

1. 6-phospho-beta-glucosidase (6PHBG), EC 3.2.1.86
   H2O + Salicin 6-phosphate → 2-(Hydroxymethyl)phenol + D-Glucose 6-phosphate  (cytosol)
   Genes: KO11_RS08660 or KO11_RS16260 or KO11_RS03820
   MetaNetX MNXR68225

2. alpha-D-Glucose 6-phosphate ketol-isomerase (G6PI), EC 5.3.1.9
   D-Glucose 6-phosphate ⇌ beta-D-glucose 6-phosphate  (cytosol)
   Genes: KO11_RS02340
   MetaNetX MNXR69084

3. beta-D-Glucose 6-phosphate ketol-isomerase (G6PI3), EC 5.3.1.9
   beta-D-glucose 6-phosphate ⇌ D-Fructose 6-phosphate  (cytosol)
   Genes: KO11_RS02340
   MetaNetX MNXR82946

4. Phosphofructokinase (PFK), EC 2.7.1.11
   ATP + D-Fructose 6-phosphate → ADP + D-Fructose 1,6-bisphosphate + H+  (cytosol)
   Genes: 595495.5.2086_23.peg or 595495.5.4473_22.peg
   MetaNetX MNXR102507

5. Fructose-Bisphosphate Aldolase (FBA), EC 4.1.2.13
   D-Fructose 1,6-bisphosphate ⇌ Dihydroxyacetone phosphate + Glyceraldehyde 3-phosphate  (cytosol)
   Genes: 595495.5.1687_4.peg or 595495.5.819_5.peg
   Rhea 14732; KEGG R01068; MetaNetX MNXR99459

6. Triose-Phosphate Isomerase (TPI), EC 5.3.1.1
   Dihydroxyacetone phosphate ⇌ Glyceraldehyde 3-phosphate  (cytosol)
   Genes: 595495.5.4470_45.peg
   KEGG R01015; MetaNetX MNXR104918

7. Glyceraldehyde-3-Phosphate Dehydrogenase (GAPD), EC 1.2.1.12, 1.2.1.59
   Glyceraldehyde 3-phosphate + NAD+ + phosphate ⇌ 3-Phospho-D-glyceroyl phosphate + H+ + NADH  (cytosol)
   Genes: 595495.5.2433_11.peg
   Rhea 10303; KEGG R01061; MetaNetX MNXR100040

8. Acylphosphatase (ACYP), EC 3.6.1.7
   3-Phospho-D-glyceroyl phosphate + H2O → 3-Phospho-D-glycerate + H+ + phosphate  (cytosol)
   Genes: KO11_RS18750
   KEGG R01515; MetaNetX MNXR95410

9. Phosphoglycerate Kinase (PGK), EC 2.7.2.3
   3-Phospho-D-glycerate + ATP ⇌ 3-Phospho-D-glyceroyl phosphate + ADP  (cytosol)
   Genes: 595495.5.818_30.peg
   Rhea 14804; KEGG R01512; MetaNetX MNXR102538

10. Phosphoglycerate Mutase (PGM), EC 5.4.2.1, 5.4.2.11, 5.4.2.12
   D-Glycerate 2-phosphate ⇌ 3-Phospho-D-glycerate  (cytosol)
   Genes: 595495.5.109_34.peg or 595495.5.3169_33.peg or 595495.5.3975_33.peg
   Rhea 15904; KEGG R01518; MetaNetX MNXR102547

11. Fructose-Bisphosphatase (FBP), EC 3.1.3.11
   D-Fructose 1,6-bisphosphate + H2O → D-Fructose 6-phosphate + phosphate  (cytosol)
   Genes: 595495.5.4148_8.peg or 595495.5.4464_10.peg or 595495.5.809_10.peg
   MetaNetX MNXR99465

12. Glucose-6-Phosphate Isomerase (PGI), EC 5.3.1.9
   D-Glucose 6-phosphate ⇌ D-Fructose 6-phosphate  (cytosol)
   Genes: 595495.5.4368_27.peg
   MetaNetX MNXR102535

13. phosphoglucomutase (PGMT2), EC 5.4.2.2
   beta D-Glucose 1-phosphate ⇌ beta-D-glucose 6-phosphate  (cytosol)
   Genes: KO11_RS16980
   MetaNetX MNXR6562

14. Phosphoglucomutase (PGMT), EC 5.4.2.2, 5.4.2.5, 5.4.2.8
   D-Glucose 1-phosphate ⇌ D-Glucose 6-phosphate  (cytosol)
   Genes: KO11_RS21235
   KEGG R08639; MetaNetX MNXR102548

15. Salicin 6 phosphate glucohydrolase (6PHBG2), EC 3.2.1.86
   H2O + Salicin 6-phosphate → 2-(Hydroxymethyl)phenol + beta-D-glucose 6-phosphate  (cytosol)
   Genes: KO11_RS09870 or (KO11_RS03820 or KO11_RS16260 or KO11_RS08660)
   MetaNetX MNXR54928

16. Arbutin 6-phosphate glucohydrolase (AB6PGH), EC 3.2.1.86
   Arbutin 6-phosphate + H2O → D-Glucose 6-phosphate + Hydroquinone  (cytosol)
   Genes: KO11_RS03820 or KO11_RS16260 or KO11_RS08660
   MetaNetX MNXR80352

17. Arbutin 6-phosphate glucohydrolase (AB6PGH2), EC 3.2.1.86
   Arbutin 6-phosphate + H2O → beta-D-glucose 6-phosphate + Hydroquinone  (cytosol)
   Genes: KO11_RS09870 or (KO11_RS16260 or KO11_RS03820 or KO11_RS08660)
   MetaNetX MNXR79708

18. Acetyl Coenzyme A Synthetase (ACS), EC 6.2.1.1
   Acetate + ATP + CoA → Acetyl-CoA + AMP + Diphosphate  (cytosol)
   Genes: KO11_RS02095
   Rhea 23179; KEGG R00235; MetaNetX MNXR95413

19. pyruvate dehydrogenase (dihydrolipoamide) reversible (PDHbr), EC 2.3.1.12
   S-Acetyldihydrolipoamide + CoA ⇌ Acetyl-CoA + dihydrolipoamide  (cytosol)
   Genes: KO11_RS00585
   MetaNetX MNXR55828

20. pyruvate dehydrogenase (dihydrolipoamide dehydrogenase) (PDHc), EC 1.8.1.4
   dihydrolipoamide + NAD+ → H+ + lipoamide + NADH  (cytosol)
   Genes: KO11_RS00590 or KO11_RS00590 or KO11_RS23090
   MetaNetX MNXR55548

21. alcohol dehydrogenase (ethanol) (ALCD2x), EC 1.1.1.1, 1.1.1.71
   Ethanol + NAD+ ⇌ Acetaldehyde + H+ + NADH  (cytosol)
   Genes: KO11_RS19750 or KO11_RS19870 or KO11_RS19150 or KO11_RS19430 or KO11_RS19510 or KO11_RS19230 or KO11_RS19105 or KO11_RS19390 or KO11_RS19470 or KO11_RS19630 or KO11_RS19190 or KO11_RS19830 or KO11_RS24005 or KO11_RS22960 or KO11_RS19710 or KO11_RS19270 or KO11_RS19590 or KO11_RS19310 or KO11_RS19350 or KO11_RS19550 or KO11_RS17405 or KO11_RS19670 or KO11_RS19790 or KO11_RS05025
   Rhea 25293; KEGG R00754; MetaNetX MNXR95725

22. Thiamin diphosphate carboxylase (THMPPC)
   Acetaldehyde + Thiamine diphosphate ⇌ Hydroxy ethyl Thiamin diphosphate  (cytosol)
   Genes: KO11_RS19785 or KO11_RS19385 or KO11_RS19665 or KO11_RS19705 or KO11_RS19545 or KO11_RS19345 or KO11_RS19305 or KO11_RS19425 or KO11_RS19625 or KO11_RS19865 or KO11_RS19145 or KO11_RS19825 or KO11_RS19465 or KO11_RS19265 or KO11_RS19585 or KO11_RS19745 or KO11_RS19100 or KO11_RS19505 or KO11_RS19185 or KO11_RS19225
   MetaNetX MNXR73687

23. 6-phospho-beta-glucosidase (BGLA1), EC 3.2.1.86
   6-Phospho-beta-D-glucosyl-(1,4)-D-glucose + H2O → D-Glucose 6-phosphate + D-glucose  (cytosol)
   Genes: KO11_RS08660 or KO11_RS16260 or KO11_RS03820
   MetaNetX MNXR93692

24. aldose 1-epimerase (glucose), reversible (GALM1r), EC 5.1.3.3
   beta D-glucose ⇌ D-glucose  (cytosol)
   Genes: KO11_RS20895
   MetaNetX MNXR93728

25. Hexokinase (D-Glucose:ATP) (HEX1), EC 2.7.1.1, 2.7.1.2
   ATP + D-glucose → ADP + D-Glucose 6-phosphate + H+  (cytosol)
   Genes: KO11_RS11360
   Rhea 17828; KEGG R00299; MetaNetX MNXR100612

26. Enolase (ENO), EC 4.2.1.11
   D-Glycerate 2-phosphate ⇌ H2O + Phosphoenolpyruvate  (cytosol)
   Genes: 595495.5.1006_3.peg
   Rhea 10167; KEGG R00658; MetaNetX MNXR97932

27. Pyruvate Kinase (PYK), EC 2.7.1.40
   ADP + H+ + Phosphoenolpyruvate → ATP + Pyruvate  (cytosol)
   Genes: 595495.5.1948_36.peg or 595495.5.2134_36.peg
   Rhea 18160; KEGG R00200; MetaNetX MNXR103371

28. L-Lactate Dehydrogenase (LDH_L), EC 1.1.1.27
   L-lactate + NAD+ ⇌ H+ + NADH + Pyruvate  (cytosol)
   Genes: KO11_RS04920
   Rhea 23447; KEGG R00703; MetaNetX MNXR101040

29. phosphoenolpyruvate synthase (PPS), EC 2.7.9.2
   ATP + H2O + Pyruvate → AMP + 2 H+ + Phosphoenolpyruvate + phosphate  (cytosol)
   Genes: KO11_RS14965
   MetaNetX MNXR4414

30. fructose-1-phosphate kinase (FRUK), EC 2.7.1.56
   ATP + D-Fructose 1-phosphate → ADP + D-Fructose 1,6-bisphosphate + H+  (cytosol)
   Genes: unknown gene and KO11_RS12370
   MetaNetX MNXR2301

31. Glucose-1-phosphatase, irreversible (G1PPi)
   D-Glucose 1-phosphate + H2O → D-glucose + phosphate  (cytosol)
   Genes: KO11_RS18570

32. glucose-1-phosphate adenylyltransferase (GLGC), EC 2.7.7.27
   ATP + D-Glucose 1-phosphate + H+ → ADP alpha-D-glucoside(2-) + Diphosphate  (cytosol)
   Genes: unknown gene and KO11_RS05925
   MetaNetX MNXR33815

33. ATPD-glucose 6-phosphotransferase (HEXb), EC 2.7.1.1
   ATP + beta D-glucose → ADP + beta-D-glucose 6-phosphate + H+  (cytosol)
   Genes: KO11_RS11360
   MetaNetX MNXR5673

34. Phosphofructokinase (PFK_2), EC 2.7.1.11
   ATP + D-Tagatose 6-phosphate → ADP + H+ + D-Tagatose 1,6-biphosphate  (cytosol)
   Genes: (unknown gene and KO11_RS12370) or KO11_RS02930
   MetaNetX MNXR4173

Genes: KO11_RS08660, KO11_RS16260, KO11_RS03820, KO11_RS09870, KO11_RS02095, KO11_RS18750, KO11_RS19750, KO11_RS19870, KO11_RS19150, KO11_RS19430, KO11_RS19510, KO11_RS19230, KO11_RS19105, KO11_RS19390, KO11_RS19470, KO11_RS19630, KO11_RS19190, KO11_RS19830, KO11_RS24005, KO11_RS22960, KO11_RS19710, KO11_RS19270, KO11_RS19590, KO11_RS19310, KO11_RS19350, KO11_RS19550, KO11_RS17405, KO11_RS19670, KO11_RS19790, KO11_RS05025, 595495.5.1006_3.peg, 595495.5.1687_4.peg, 595495.5.819_5.peg, 595495.5.4148_8.peg, 595495.5.4464_10.peg, 595495.5.809_10.peg, KO11_RS12370, KO11_RS18570, KO11_RS02340, KO11_RS20895, 595495.5.2433_11.peg, KO11_RS05925, KO11_RS11360, KO11_RS04920, KO11_RS00585, KO11_RS00590, KO11_RS23090, 595495.5.2086_23.peg, 595495.5.4473_22.peg, KO11_RS02930, 595495.5.4368_27.peg, 595495.5.818_30.peg, 595495.5.109_34.peg, 595495.5.3169_33.peg, 595495.5.3975_33.peg, KO11_RS21235, KO11_RS16980, KO11_RS14965, 595495.5.1948_36.peg, 595495.5.2134_36.peg, KO11_RS19785, KO11_RS19385, KO11_RS19665, KO11_RS19705, KO11_RS19545, KO11_RS19345, KO11_RS19305, KO11_RS19425, KO11_RS19625, KO11_RS19865, KO11_RS19145, KO11_RS19825, KO11_RS19465, KO11_RS19265, KO11_RS19585, KO11_RS19745, KO11_RS19100, KO11_RS19505, KO11_RS19185, KO11_RS19225, 595495.5.4470_45.peg